filtered-Reactions.tbl (DriesClose/Validation-PaRMMoSaHN): formate assimilation into 5,10-methylenetetrahydrofolate
Organism: an organism or community that the file does not name
3 reactions and 2 genes.

- ATP + Formate + Tetrahydrofolate => Phosphate + ADP + 10-Formyltetrahydrofolate in the cytosol. Formate:tetrahydrofolate ligase (ADP-forming) (EC 6.3.4.3), encoded by BCPNCO_16350.
- H2O + 5-10-Methenyltetrahydrofolate <=> H+ + 10-Formyltetrahydrofolate in the cytosol. 5,10-Methenyltetrahydrofolate 5-hydrolase(decyclizing) (EC 3.5.4.9), encoded by BCPNCO_10700.
- NADP + 5-10-Methylenetetrahydrofolate <=> NADPH + 5-10-Methenyltetrahydrofolate in the cytosol. 5,10-methylenetetrahydrofolate:NADP+ oxidoreductase (EC 1.5.1.5), encoded by BCPNCO_10700.

Genes: BCPNCO_16350, BCPNCO_10700